Lysine biosynthesis in [Clostridium] phoceensis (metagenomic species pangenome msp_0478)
Subsystem of Gut microbiome atlas model msp_0478, a genome-scale metabolic model of [Clostridium] phoceensis (metagenomic species pangenome msp_0478). It holds 13 reactions.
The model file names no subsystems; reactions are grouped by the subsystem or pathway that their identifiers have in BiGG, VMH, KEGG or MetaCyc, so a group may be only a fragment of its pathway.

1. N6-Acetyl-LL-2,6-diaminoheptanedioate amidohydrolase, EC 3.5.1.47
   H2O + N-acetyl-LL-2,6-diaminopimelate -> Acetate + LL-2,6-Diaminopimelate  (cytosol)

2. N-Succinyl-LL-2,6-diaminoheptanedioate amidohydrolase, EC 3.5.1.18
   H2O + N-Succinyl-L-2,6-diaminopimelate <-> Succinate + LL-2,6-Diaminopimelate  (cytosol)

3. LL-2,6-Diaminoheptanedioate 2-epimerase, EC 5.1.1.7
   LL-2,6-Diaminopimelate <-> meso-2,6-Diaminopimelate  (cytosol)

4. meso-2,6-Diaminoheptanedioate carboxy-lyase, EC 4.1.1.20
   H+ + meso-2,6-Diaminopimelate -> CO2 + L-Lysine  (cytosol)

5. N6-(L-1,3-Dicarboxypropyl)-L-lysine:NAD+ oxidoreductase, EC 1.5.1.7
   NADH + 2-Oxoglutarate + L-Lysine + H+ -> H2O + NAD + Saccharopine  (cytosol)

6. UDP-N-acetylmuramoyl-L-alanyl-D-glutamate:meso-2,6-, EC 6.3.2.13
   ATP + meso-2,6-Diaminopimelate + UDP-N-acetylmuramoyl-L-alanyl-D-glutamate -> ADP + Phosphate + H+ + UDP-N-acetylmuramoyl-L-alanyl-D-gamma-glutamyl-meso-2-6-diaminopimelate  (cytosol)

7. UDP-N-acetylmuramoyl-L-alanyl-D-glutamyl-meso-2,6-, EC 6.3.2.10, 6.3.2.15
   ATP + Ala-Ala + UDP-N-acetylmuramoyl-L-alanyl-D-gamma-glutamyl-meso-2-6-diaminopimelate -> ADP + Phosphate + H+ + UDP-N-acetylmuramoyl-L-alanyl-D-glutamyl-6-carboxy-L-lysyl-D-alanyl- D-alanine  (cytosol)

8. LL-2,6-diaminoheptanedioate:2-oxoglutarate aminotransferase, EC 2.6.1.83
   2-Oxoglutarate + LL-2,6-Diaminopimelate -> H2O + L-Glutamate + H+ + tetrahydrodipicolinate  (cytosol)

9. Acetyl-L,L-diaminopimelate aminotransferase, EC 2.6.1.-
   2-Oxoglutarate + N-acetyl-LL-2,6-diaminopimelate <-> L-Glutamate + L-2-Acetamido-6-oxopimelate  (cytosol)

10. N-Succinyl-L-2,6-diaminoheptanedioate:2-ocoglytarate, EC 2.6.1.17
   2-Oxoglutarate + N-Succinyl-L-2,6-diaminopimelate <-> L-Glutamate + N-Succinyl-L-2-amino-6-oxopimelate  (cytosol)

11. Acetyl-CoA:L-2,3,4,5-tetrahydrodipicolinate N2-acetyltransferase, EC 2.3.1.89
   H2O + Acetyl-CoA + tetrahydrodipicolinate <-> CoA + L-2-Acetamido-6-oxopimelate  (cytosol)

12. 2,3,4,5-Tetrahydrodipicolinate:NAD+ oxidoreductase, EC 1.3.1.26
   NAD + tetrahydrodipicolinate <-> NADH + H+ + Dihydrodipicolinate  (cytosol)

13. 2,3,4,5-Tetrahydrodipicolinate:NADP+ oxidoreductase, EC 1.3.1.26
   NADP + tetrahydrodipicolinate <-> NADPH + H+ + Dihydrodipicolinate  (cytosol)